Glycine, serine, alanine, and threonine metabolism in Erysipelotrichaceae nov ERR1203963
Subsystem of AGORA2 Erysipelotrichaceae nov ERR1203963, a genome-scale metabolic model of Erysipelotrichaceae nov ERR1203963, version 2.01. It holds 13 reactions and 15 genes.

1. aspartate kinase, irreversible
   L-aspartate + ATP -> 4-Phospho-L-aspartate + ADP  (cytosol)
   Genes: ERR1203963.contigs.RAST.CDS.747

2. aspartate-semialdehyde dehydrogenase, EC 1.2.1.11
   L-Aspartate 4-semialdehyde + Nicotinamide adenine dinucleotide phosphate + hydrogenphosphate <-> 4-Phospho-L-aspartate + proton + Nicotinamide adenine dinucleotide phosphate - reduced  (cytosol)
   Genes: ERR1203963.contigs.RAST.CDS.1778
   MetaNetX MNXR832

3. homoserine dehydrogenase (NADH), EC 1.1.1.3
   L-homoserine + Nicotinamide adenine dinucleotide <-> L-Aspartate 4-semialdehyde + proton + Nicotinamide adenine dinucleotide - reduced  (cytosol)
   Genes: ERR1203963.contigs.RAST.CDS.1779
   MetaNetX MNXR3044

4. homoserine dehydrogenase (NADPH), EC 1.1.1.3
   L-homoserine + Nicotinamide adenine dinucleotide phosphate <-> L-Aspartate 4-semialdehyde + proton + Nicotinamide adenine dinucleotide phosphate - reduced  (cytosol)
   Genes: ERR1203963.contigs.RAST.CDS.1779
   MetaNetX MNXR3045

5. homoserine kinase, EC 2.7.1.39
   ATP + L-homoserine -> ADP + proton + O-phosphonato-L-homoserine(2-)  (cytosol)
   Genes: ERR1203963.contigs.RAST.CDS.1781
   Rhea 13988; KEGG R01771; MetaNetX MNXR100737

6. Threonine Synthase, EC 4.2.3.1
   Water + O-phosphonato-L-homoserine(2-) -> hydrogenphosphate + L-threonine  (cytosol)
   Genes: ERR1203963.contigs.RAST.CDS.1780
   KEGG R01466; MetaNetX MNXR104846

7. Threonine aldolase
   L-threonine -> Acetaldehyde + Glycine  (cytosol)
   Genes: ERR1203963.contigs.RAST.CDS.1182

8. Glycine Hydroxymethyltransferase, Reversible, EC 2.1.2.1
   L-serine + 5,6,7,8-Tetrahydrofolate <-> Glycine + Water + 5,10-Methylenetetrahydrofolate  (cytosol)
   Genes: ERR1203963.contigs.RAST.CDS.434
   Rhea 15484; KEGG R00945; MetaNetX MNXR100142

9. L-threonine dehydrogenase, EC 1.1.1.103
   Nicotinamide adenine dinucleotide + L-threonine -> L-2-amino-3-oxobutanoic acid + proton + Nicotinamide adenine dinucleotide - reduced  (cytosol)
   Genes: ERR1203963.contigs.RAST.CDS.1809
   MetaNetX MNXR69968

10. L-Threonine Deaminase, EC 4.3.1.19
   L-threonine -> 2-Oxobutanoate + Ammonium  (cytosol)
   Genes: ERR1203963.contigs.RAST.CDS.1033
   KEGG R00996; MetaNetX MNXR104714

11. 3-Phospho-D-glycerateNAD+ 2-oxidoreductase, EC 1.1.1.95
   3-Phospho-D-glycerate + Nicotinamide adenine dinucleotide <-> 3-phosphonatooxypyruvate(3-) + proton + Nicotinamide adenine dinucleotide - reduced  (cytosol)
   Genes: ERR1203963.contigs.RAST.CDS.2002 or ERR1203963.contigs.RAST.CDS.2665 or ERR1203963.contigs.RAST.CDS.1264 or ERR1203963.contigs.RAST.CDS.1161
   MetaNetX MNXR4184

12. Phosphoserine Transaminase, EC 2.6.1.52
   3-phosphonatooxypyruvate(3-) + L-glutamate -> 2-Oxoglutarate + O-Phospho-L-serine  (cytosol)
   Genes: ERR1203963.contigs.RAST.CDS.1162
   Rhea 14332; KEGG R04173; MetaNetX MNXR103225

13. Phosphoserine Phosphatase (L-Serine), EC 3.1.3.3
   Water + O-Phospho-L-serine -> hydrogenphosphate + L-serine  (cytosol)
   Genes: ERR1203963.contigs.RAST.CDS.232
   Rhea 21211; KEGG R00582; MetaNetX MNXR103260

Genes: ERR1203963.contigs.RAST.CDS.1778, ERR1203963.contigs.RAST.CDS.747, ERR1203963.contigs.RAST.CDS.434, ERR1203963.contigs.RAST.CDS.1779, ERR1203963.contigs.RAST.CDS.1781, ERR1203963.contigs.RAST.CDS.2002, ERR1203963.contigs.RAST.CDS.2665, ERR1203963.contigs.RAST.CDS.1264, ERR1203963.contigs.RAST.CDS.1161, ERR1203963.contigs.RAST.CDS.1162, ERR1203963.contigs.RAST.CDS.232, ERR1203963.contigs.RAST.CDS.1182, ERR1203963.contigs.RAST.CDS.1809, ERR1203963.contigs.RAST.CDS.1033, ERR1203963.contigs.RAST.CDS.1780